Pathway: Peptidoglycan biosynthesis - Salmonella enterica subsp. enterica serovar Agona 24249
KEGG pathway sens00550
Organism: Salmonella enterica subsp. enterica serovar Agona 24249 (Prokaryotes > Bacteria > Enterobacteria > Salmonella)
Projected from a reference pathway through KEGG orthologs, so not all of it need apply to this organism.
Class: Metabolism > Glycan biosynthesis and metabolism

Reactions
- UDP-N-acetyl-alpha-D-glucosamine => UDP-N-acetyl-3-(1-carboxyvinyl)-D-glucosamine. Phosphoenolpyruvate + UDP-N-acetyl-alpha-D-glucosamine <=> UDP-N-acetyl-3-(1-carboxyvinyl)-D-glucosamine + Orthophosphate (R00660, EC 2.5.1.7). Catalysed by UDP-N-acetylglucosamine 1-carboxyvinyltransferase: Q786_16120.
- UDP-N-acetyl-3-(1-carboxyvinyl)-D-glucosamine => UDP-N-acetylmuramate. UDP-N-acetylmuramate + NAD+ <=> UDP-N-acetyl-3-(1-carboxyvinyl)-D-glucosamine + NADH + H+ (R03191, EC 1.3.1.98). Catalysed by UDP-N-acetylmuramate dehydrogenase: Q786_20280.
- UDP-N-acetylmuramate => UDP-N-acetylmuramoyl-L-alanine. ATP + UDP-N-acetylmuramate + L-Alanine <=> ADP + Orthophosphate + UDP-N-acetylmuramoyl-L-alanine (R03193, EC 6.3.2.8). Catalysed by UDP-N-acetylmuramate--alanine ligase: murC (Q786_00645).
- UDP-N-acetylmuramoyl-L-alanine => UDP-N-acetylmuramoyl-L-alanyl-D-glutamate. ATP + UDP-N-acetylmuramoyl-L-alanine + D-Glutamate <=> ADP + Orthophosphate + UDP-N-acetylmuramoyl-L-alanyl-D-glutamate (R02783, EC 6.3.2.9). Catalysed by UDP-N-acetylmuramoylalanine--D-glutamate ligase: murD (Q786_00630).
- UDP-N-acetylmuramoyl-L-alanyl-gamma-D-glutamyl-L-lysine + D-Alanyl-D-alanine => UDPMurNAc(oyl-L-Ala-D-gamma-Glu-L-Lys-D-Ala-D-Ala). ATP + UDP-N-acetylmuramoyl-L-alanyl-gamma-D-glutamyl-L-lysine + D-Alanyl-D-alanine <=> ADP + Orthophosphate + UDPMurNAc(oyl-L-Ala-D-gamma-Glu-L-Lys-D-Ala-D-Ala) (R04573, EC 6.3.2.10). Catalysed by UDP-N-acetylmuramoyl-tripeptide--D-alanyl-D-alanine ligase: murF (Q786_00620).
- UDPMurNAc(oyl-L-Ala-D-gamma-Glu-L-Lys-D-Ala-D-Ala) + di-trans,poly-cis-Undecaprenyl phosphate => MurAc(oyl-L-Ala-D-gamma-Glu-L-Lys-D-Ala-D-Ala)-diphospho-undecaprenol. UDPMurNAc(oyl-L-Ala-D-gamma-Glu-L-Lys-D-Ala-D-Ala) + di-trans,poly-cis-Undecaprenyl phosphate <=> UMP + MurAc(oyl-L-Ala-D-gamma-Glu-L-Lys-D-Ala-D-Ala)-diphospho-undecaprenol (R05629, EC 2.7.8.13). Catalysed by phospho-N-acetylmuramoyl-pentapeptide-transferase: mraY (Q786_00625).
- MurAc(oyl-L-Ala-D-gamma-Glu-L-Lys-D-Ala-D-Ala)-diphospho-undecaprenol => Undecaprenyl-diphospho-N-acetylmuramoyl-(N-acetylglucosamine)-L-alanyl-gamma-D-glutamyl-L-lysyl-D-alanyl-D-alanine. MurAc(oyl-L-Ala-D-gamma-Glu-L-Lys-D-Ala-D-Ala)-diphospho-undecaprenol + UDP-N-acetyl-alpha-D-glucosamine <=> Undecaprenyl-diphospho-N-acetylmuramoyl-(N-acetylglucosamine)-L-alanyl-gamma-D-glutamyl-L-lysyl-D-alanyl-D-alanine + UDP (R05662, EC 2.4.1.227). Catalysed by UDP-N-acetylglucosamine--N-acetylmuramyl-(pentapeptide) pyrophosphoryl-undecaprenol N-acetylglucosamine transferase: murG (Q786_00640).
- UDP-N-acetylmuramoyl-L-alanyl-D-glutamate => UDP-N-acetylmuramoyl-L-alanyl-gamma-D-glutamyl-meso-2,6-diaminopimelate. ATP + UDP-N-acetylmuramoyl-L-alanyl-D-glutamate + meso-2,6-Diaminoheptanedioate <=> ADP + Orthophosphate + UDP-N-acetylmuramoyl-L-alanyl-gamma-D-glutamyl-meso-2,6-diaminopimelate (R02788, EC 6.3.2.13). Catalysed by UDP-N-acetylmuramoyl-L-alanyl-D-glutamate--2,6-diaminopimelate ligase: murE (Q786_00615).
- UDP-N-acetylmuramoyl-L-alanyl-gamma-D-glutamyl-meso-2,6-diaminopimelate + D-Alanyl-D-alanine => UDP-N-acetylmuramoyl-L-alanyl-D-glutamyl-6-carboxy-L-lysyl-D-alanyl-D-alanine. ATP + UDP-N-acetylmuramoyl-L-alanyl-gamma-D-glutamyl-meso-2,6-diaminopimelate + D-Alanyl-D-alanine <=> ADP + Orthophosphate + UDP-N-acetylmuramoyl-L-alanyl-D-glutamyl-6-carboxy-L-lysyl-D-alanyl-D-alanine (R04617, EC 6.3.2.10). Catalysed by UDP-N-acetylmuramoyl-tripeptide--D-alanyl-D-alanine ligase: murF.
- UDP-N-acetylmuramoyl-L-alanyl-D-glutamyl-6-carboxy-L-lysyl-D-alanyl-D-alanine + di-trans,poly-cis-Undecaprenyl phosphate => Undecaprenyl-diphospho-N-acetylmuramoyl-L-alanyl-D-glutamyl-meso-2,6-diaminopimeloyl-D-alanyl-D-alanine. UDP-N-acetylmuramoyl-L-alanyl-D-glutamyl-6-carboxy-L-lysyl-D-alanyl-D-alanine + di-trans,poly-cis-Undecaprenyl phosphate <=> UMP + Undecaprenyl-diphospho-N-acetylmuramoyl-L-alanyl-D-glutamyl-meso-2,6-diaminopimeloyl-D-alanyl-D-alanine (R05630, EC 2.7.8.13). Catalysed by phospho-N-acetylmuramoyl-pentapeptide-transferase: mraY.
- Undecaprenyl-diphospho-N-acetylmuramoyl-L-alanyl-D-glutamyl-meso-2,6-diaminopimeloyl-D-alanyl-D-alanine => Undecaprenyl-diphospho-N-acetylmuramoyl-(N-acetylglucosamine)-L-alanyl-D-glutamyl-meso-2,6-diaminopimeloyl-D-alanyl-D-alanine. Undecaprenyl-diphospho-N-acetylmuramoyl-L-alanyl-D-glutamyl-meso-2,6-diaminopimeloyl-D-alanyl-D-alanine + UDP-N-acetyl-alpha-D-glucosamine <=> Undecaprenyl-diphospho-N-acetylmuramoyl-(N-acetylglucosamine)-L-alanyl-D-glutamyl-meso-2,6-diaminopimeloyl-D-alanyl-D-alanine + UDP (R05032, EC 2.4.1.227). Catalysed by UDP-N-acetylglucosamine--N-acetylmuramyl-(pentapeptide) pyrophosphoryl-undecaprenol N-acetylglucosamine transferase: murG.
- UDP-N-acetyl-3-(1-carboxyvinyl)-D-glucosamine => UDP-N-acetylmuramate. UDP-N-acetylmuramate + NADP+ <=> UDP-N-acetyl-3-(1-carboxyvinyl)-D-glucosamine + NADPH + H+ (R03192, EC 1.3.1.98). Catalysed by UDP-N-acetylmuramate dehydrogenase: Q786_20280.
- D-Alanine <=> D-Alanyl-D-alanine. ATP + 2 D-Alanine <=> ADP + Orthophosphate + D-Alanyl-D-alanine (R01150, EC 6.3.2.4). Catalysed by D-alanine-D-alanine ligase: ddl (Q786_00650), Q786_01870.
- trans,trans-Farnesyl diphosphate => di-trans,poly-cis-Undecaprenyl diphosphate. trans,trans-Farnesyl diphosphate + 8 Isopentenyl diphosphate <=> di-trans,poly-cis-Undecaprenyl diphosphate + 8 Diphosphate (R06447, EC 2.5.1.31). Catalysed by undecaprenyl diphosphate synthase: Q786_01165.
- di-trans,poly-cis-Undecaprenyl diphosphate => di-trans,poly-cis-Undecaprenyl phosphate. di-trans,poly-cis-Undecaprenyl diphosphate + H2O <=> di-trans,poly-cis-Undecaprenyl phosphate + Orthophosphate (R05627, EC 3.6.1.27). Catalysed by undecaprenyl-diphosphatase: Q786_15625.

Other genes on the map
- mtgA (Q786_16215): monofunctional biosynthetic peptidoglycan transglycosylase [K03814; EC 2.4.99.28]
- mrcA (Q786_17045): penicillin-binding protein 1a [K05366; EC 2.4.99.28, 3.4.16.4]
- mrcB (Q786_01005): bifunctional glycosyl transferase/transpeptidase [K05365; EC 2.4.99.28, 3.4.16.4]
- Q786_12525: penicillin-binding protein 1C [K05367; EC 2.4.99.28]
- Q786_00635: cell division protein FtsW [K03588; EC 2.4.99.28]
- Q786_03125: cell wall shape-determining protein [K05837; EC 2.4.99.28]
- Q786_03130: penicillin-binding protein 2 [K05515; EC 3.4.16.4]
- Q786_05650: penicillin-binding protein 2 [K05515; EC 3.4.16.4]
- Q786_00610: cell division protein FtsI [K03587; EC 3.4.16.4]
- Q786_06010: cell division protein FtsI [K03587; EC 3.4.16.4]
- Q786_03115: D-alanyl-D-alanine carboxypeptidase [K07258; EC 3.4.16.4]
- Q786_04175: D-alanyl-D-alanine carboxypeptidase [K07258; EC 3.4.16.4]
- Q786_10180: D-alanyl-D-alanine carboxypeptidase [K07258; EC 3.4.16.4]
- Q786_16085: D-alanyl-D-alanine carboxypeptidase [K07259; EC 3.4.16.4, 3.4.21.-]
- Q786_12245: esterase [K21469; EC 3.4.16.4]
